One subsystem of Path2Models BMID000000141507, a genome-scale metabolic model of Sulfolobus islandicus (strain M.16.4 / Kamchatka #3): 1 reaction and 4 genes.
The model assigns no subsystems; reactions are grouped by the KEGG pathway of their KEGG reaction, so a group may be only a fragment of its pathway. Arrows are two-way because the pipeline did not curate directions.

- indole + D-glyceraldehyde 3-phosphate <=> (1S,2R)-1-C-(indol-3-yl)glycerol 3-phosphate(2-) in the intracellular. (1S,2R)-1-C-(indol-3-yl)glycerol 3-phosphate D-glyceraldehyde-3-phosphate-lyase (EC 4.1.2.8, 4.2.1.20), encoded by trpA [M164_1314] or MetaCyc_GI01_1097_MONOMER or MetaCyc_GI01_1346_MONOMER or MetaCyc_GI01_1345_MONOMER.

Subsystem: Benzoxazinoid biosynthesis